2-oxoisovalerate decarboxylation to isobutanoyl-CoA in an organism or community that the file does not name
Subsystem of NM10 (wtscott31/megasphaera-mjr8396c-gem), a genome-scale metabolic model of an organism or community that the file does not name. It holds 7 reactions and 1 gene.

1. pyruvate:NAD+ 2-oxidoreductase (CoA-acetylating), EC 1.8.1.4
   Pyruvate + NAD + CoA → CO2 + NADH + Acetyl-CoA  (cytosol)

2. glycine synthase, EC 1.8.1.4
   NAD + Glycine + Tetrahydrofolate → CO2 + NH3 + NADH + 5-10-Methylenetetrahydrofolate  (cytosol)

3. Dihydrolipoamide:NAD+ oxidoreductase, EC 1.8.1.4
   NAD + Dihydrolipoamide ⇌ H+ + NADH + Lipoamide  (cytosol)
   Genes: APHY01000035_1_18

4. 2-oxoadipate dehydrogenase complex, EC 1.8.1.4
   H+ + NAD + CoA + 2-Oxoadipate → CO2 + NADH + Glutaryl-CoA  (cytosol)
   Genes: APHY01000035_1_18

5. dihydrolipoylprotein:NAD+ oxidoreductase, EC 1.8.1.4
   NAD + Dihydrolipolprotein ⇌ H+ + NADH + Lipoylprotein  (cytosol)
   Genes: APHY01000035_1_18

6. 2-Oxoglutarate dehydrogenase complex, EC 1.8.1.4
   2-Oxoglutarate + NAD + CoA → CO2 + NADH + Succinyl-CoA  (cytosol)
   Genes: APHY01000035_1_18

7. enzyme N6-(dihydrolipoyl)lysine:NAD+ oxidoreductase, EC 1.8.1.4
   NAD + Dihydrolipoamide-E ⇌ H+ + NADH + Enzyme N6-(lipoyl)lysine  (cytosol)
   Genes: APHY01000035_1_18